Cardiolipin Biosynthesis CL(i-14:0/17:0/20:0/i-24:0) (PW239204)

Organism: Homo sapiens
Category: Metabolic

Summary
Cardiolipin (CL) is an important component of the inner mitochondrial membrane where it constitutes about 20% of the total lipid composition. It is essential for the optimal function of numerous enzymes that are involved in mitochondrial energy metabolism (Wikipedia). Cardiolipin biosynthesis occurs mainly in the mitochondria, but there also exists an alternative synthesis route for CDP-diacylglycerol that takes place in the endoplasmic reticulum. This second route may supplement this pathway. All membrane-localized enzymes are coloured dark green in the image. First, dihydroxyacetone phosphate (or glycerone phosphate) from glycolysis is used by the cytosolic enzyme glycerol-3-phosphate dehydrogenase [NAD(+)] to synthesize sn-glycerol 3-phosphate. Second, the mitochondrial outer membrane enzyme glycerol-3-phosphate acyltransferase esterifies an acyl-group to the sn-1 position of sn-glycerol 3-phosphate to form 1-acyl-sn-glycerol 3-phosphate (lysophosphatidic acid or LPA). Third, the enzyme 1-acyl-sn-glycerol-3-phosphate acyltransferase converts LPA into phosphatidic acid (PA or 1,2-diacyl-sn-glycerol 3-phosphate) by esterifying an acyl-group to the sn-2 position of the glycerol backbone. PA is then transferred to the inner mitochondrial membrane to continue cardiolipin synthesis. Fourth, magnesium-dependent phosphatidate cytidylyltransferase catalyzes the conversion of PA into CDP-diacylglycerol. Fifth, CDP-diacylglycerol--glycerol-3-phosphate 3-phosphatidyltransferase synthesizes phosphatidylglycerophosphate (PGP). Sixth, phosphatidylglycerophosphatase and protein-tyrosine phosphatase dephosphorylates PGP to form phosphatidylglycerol (PG). Last, cardiolipin synthase catalyzes the synthesis of cardiolipin by transferring a phosphatidyl group from a second CDP-diacylglycerol to PG. It requires a divalent metal cation cofactor.

Reactions among these elements
1. Dihydroxyacetone phosphate + NADH => Glycerol 3-phosphate + NAD; catalysed by Glycerol-3-phosphate dehydrogenase [NAD(+)], cytoplasmic (GPD1)
2. Isotetradecanoyl-CoA + Glycerol 3-phosphate => Coenzyme A + LysoPA(i-14:0/0:0); catalysed by Glycerol-3-phosphate acyltransferase (GPAM)

Proteins
Glycerol-3-phosphate dehydrogenase [NAD(+)], cytoplasmic (GPD1, P21695); 1-Acyl-sn-glycerol-3-phosphate acyltransferase epsilon (AGPAT5, Q9NUQ2); Phosphatidate cytidylyltransferase 2 (CDS2, O95674); CDP-diacylglycerol--glycerol-3-phosphate 3-phosphatidyltransferase, mitochondrial (PGS1, Q32NB8); Phosphatidylglycerophosphatase and protein-tyrosine phosphatase 1 (PTPMT1, Q8WUK0); Cardiolipin synthase (CRLS1, Q9UJA2); Glycerol-3-phosphate acyltransferase

Genes in the diagram
GPAM

Metabolites
Coenzyme A; Cytidine monophosphate; Cytidine triphosphate; Dihydroxyacetone phosphate; Glycerol 3-phosphate; Heptadecanoyl-CoA; Hydrogen Ion; Isotetradecanoyl-CoA; LysoPA(i-14:0/0:0); NAD; NADH; PG(16:0/16:0); Phosphate; Pyrophosphate; Water

References
PMID 16678169, PMID 21173190, PMID 22409430, PMID 16460752